# Cardiolipin Biosynthesis CL(16:0/18:1(9Z)/18:1(11Z)/18:3(9Z,12Z,15Z)) (SMP0098471, PW099494)

Organism: Drosophila melanogaster
Category: Metabolic

## Summary
Cardiolipin (CL) is an important component of the inner mitochondrial membrane where it constitutes about 20% of the total lipid composition. It is essential for the optimal function of numerous enzymes that are involved in mitochondrial energy metabolism (Wikipedia). Cardiolipin biosynthesis occurs mainly in the mitochondria, but there also exists an alternative synthesis route for CDP-diacylglycerol that takes place in the endoplasmic reticulum. This second route may supplement this pathway. All membrane-localized enzymes are coloured dark green in the image. First, dihydroxyacetone phosphate (or glycerone phosphate) from glycolysis is used by the cytosolic enzyme glycerol-3-phosphate dehydrogenase [NAD(+)] to synthesize sn-glycerol 3-phosphate. Second, the mitochondrial outer membrane enzyme glycerol-3-phosphate acyltransferase esterifies an acyl-group to the sn-1 position of sn-glycerol 3-phosphate to form 1-acyl-sn-glycerol 3-phosphate (lysophosphatidic acid or LPA). Third, the enzyme 1-acyl-sn-glycerol-3-phosphate acyltransferase converts LPA into phosphatidic acid (PA or 1,2-diacyl-sn-glycerol 3-phosphate) by esterifying an acyl-group to the sn-2 position of the glycerol backbone. PA is then transferred to the inner mitochondrial membrane to continue cardiolipin synthesis. Fourth, magnesium-dependent phosphatidate cytidylyltransferase catalyzes the conversion of PA into CDP-diacylglycerol. Fifth, CDP-diacylglycerol--glycerol-3-phosphate 3-phosphatidyltransferase synthesizes phosphatidylglycerophosphate (PGP). Sixth, phosphatidylglycerophosphatase and protein-tyrosine phosphatase dephosphorylates PGP to form phosphatidylglycerol (PG). Last, cardiolipin synthase catalyzes the synthesis of cardiolipin by transferring a phosphatidyl group from a second CDP-diacylglycerol to PG. It requires a divalent metal cation cofactor.

## Reactions and transport
1. NADH + Dihydroxyacetone phosphate + Hydrogen Ion => NAD + Glycerol 3-phosphate; catalysed by Glycerol-3-phosphate dehydrogenase [NAD(+)], cytoplasmic (Gpdh)
2. Palmityl-CoA + Glycerol 3-phosphate => Coenzyme A + LPA(16:0/0:0); catalysed by BcDNA.GH07066 (mino)
3. Oleoyl-CoA + LPA(16:0/0:0) => Coenzyme A + PA(16:0/18:1(9Z)); catalysed by 1-acyl-sn-glycerol-3-phosphate acyltransferase (Agpat1)
4. Transport: PA(16:0/18:1(9Z)) [Mitochondrial Outer Membrane] => PA(16:0/18:1(9Z)) [Mitochondrial Inner Membrane]
5. PA(16:0/18:1(9Z)) + Cytidine triphosphate => CDP-DG(16:0/18:1(9Z)) + Pyrophosphate; catalysed by Phosphatidate cytidylyltransferase (CdsA-RA); EC 2.7.7.41
6. CDP-DG(16:0/18:1(9Z)) + Glycerol 3-phosphate => Cytidine monophosphate + PGP(16:0/18:1(9Z)); catalysed by CDP-diacylglycerol--glycerol-3-phosphate 3-phosphatidyltransferase (PL D); EC 2.7.8.5
7. Water + PGP(16:0/18:1(9Z)) => PG(16:0/18:1(9Z)) + Phosphate; catalysed by Phosphatidylglycerophosphatase and protein-tyrosine phosphatase 1 (PTPMT1)
8. PG(16:0/18:1(9Z)) + CDP-DG(18:1(11Z)/18:3(9Z,12Z,15Z)) => Cytidine monophosphate + CL(16:0/18:1(9Z)/18:1(11Z)/18:3(9Z,12Z,15Z)); catalysed by Probable cardiolipin synthase (CMP-forming) (CLS)

## Linked pathways
Glycolysis via Dihydroxyacetone phosphate

## Proteins
Phosphatidate cytidylyltransferase (CdsA-RA, B6IDT4); BcDNA.GH07066 (mino, Q9Y137); 1-acyl-sn-glycerol-3-phosphate acyltransferase (Agpat1, Q9VYJ4); Glycerol-3-phosphate dehydrogenase [NAD(+)], cytoplasmic (Gpdh, Q9VML0); CDP-diacylglycerol--glycerol-3-phosphate 3-phosphatidyltransferase (PL D, Q9VE36); Phosphatidylglycerophosphatase and protein-tyrosine phosphatase 1 (PTPMT1, Q9VCI6); Probable cardiolipin synthase (CMP-forming) (CLS, Q9VBN4)

## Metabolites
CDP-DG(16:0/18:1(9Z)); CDP-DG(18:1(11Z)/18:3(9Z,12Z,15Z)); CL(16:0/18:1(9Z)/18:1(11Z)/18:3(9Z,12Z,15Z)); Coenzyme A; Cytidine monophosphate; Cytidine triphosphate; Dihydroxyacetone phosphate; Glycerol 3-phosphate; Hydrogen Ion; LPA(16:0/0:0); NAD; NADH; Oleoyl-CoA; PA(16:0/18:1(9Z)); PG(16:0/18:1(9Z)); PGP(16:0/18:1(9Z)); Palmityl-CoA; Phosphate; Pyrophosphate; Water